AGORA2 Klebsiella pneumoniae UHKPC45: Glutathione metabolism
Organism: Klebsiella pneumoniae UHKPC45
13 reactions and 28 genes.
Reactions are grouped by the subsystem they have in other AGORA2 strains.

- L-cysteinylglycine + Water -> L-cysteine + Glycine in the cytoplasm. Alanyl Aminopeptidase (Cys-Gly) (EC 3.4.11.1, 3.4.11.2, 3.4.11.23, 3.4.13.-, 3.4.13.18), encoded by Y972_RS08015 or WP_002904806.1 or Y972_RS24690 or Y972_RS09800 or Y972_RS04020 or Y972_RS07685 or Y972_RS04695 or Y972_RS18800 or WP_002913953.1 or Y972_RS04695.
- ATP + L-cysteine + L-glutamate -> ADP + gamma-L-Glutamyl-L-cysteine + proton + hydrogenphosphate in the cytoplasm. Gamma-Glutamylcysteine Synthetase (EC 6.3.2.2), encoded by WP_002914353.1 or Y972_RS17905.
- ATP + gamma-L-Glutamyl-L-cysteine + Glycine -> ADP + Reduced glutathione + proton + hydrogenphosphate in the cytoplasm. Glutathione Synthetase (EC 6.3.2.3), encoded by Y972_RS16240.
- 15(S)-HPETE(1-) + 2 Reduced glutathione <-> Oxidized glutathione + Water + (15S)-15-Hydroxy-5,8,11-cis-13-trans-eicosatetraenoate in the cytoplasm. Glutathione: 15-HPETE oxidoreductase, encoded by WP_002901230.1 or WP_002909084.1 or Y972_RS22405.
- 2 Reduced glutathione + Nicotinamide adenine dinucleotide phosphate <-> Oxidized glutathione + proton + Nicotinamide adenine dinucleotide phosphate - reduced in the cytoplasm. glutathione disulfide reductase (EC 1.8.1.7), encoded by Y972_RS13635.
- 2 Reduced glutathione + Hydrogen peroxide -> Oxidized glutathione + 2 Water in the cytoplasm. Glutathione Peroxidase (EC 1.11.1.9), encoded by Y972_RS22405 or WP_002909084.1 or WP_002901230.1 or Y972_RS22405 or WP_002909084.1 or WP_002901230.1.
- (gamma-Glutamylcysteine)n-glycine + Reduced glutathione <-> [Glu(-Cys)]n+1-Gly + Glycine in the cytoplasm. Glutathione:poly(4-glutamyl-cysteinyl)glycine 4-glutamylcysteinyltransferase, encoded by WP_004151413.1 or WP_004151873.1.
- gamma-L-Glutamyl-L-cysteine -> 5-oxoprolinate + L-cysteine in the cytoplasm. (5-L-Glutamyl)-L-Amino-Acid 5-Glutamyltransferase (Cyclizing) (EC 2.3.2.4), encoded by WP_002886724.1 or WP_002910650.1.
- 5-oxoprolinate + ATP + 2 Water -> ADP + L-glutamate + proton + hydrogenphosphate in the cytoplasm. 5-Oxoproline Amidohydrolase (ATP-Hydrolysing) (Ir) (EC 3.5.2.9), encoded by WP_002916572.1 or Y972_RS16275 or WP_004151024.1.
- L-3-Cyanoalanine + L-glutamate + proton <-> gamma-Glutamyl-beta-cyanoalanine + Water in the cytoplasm. (5-Glutamyl)-peptide:amino-acid 5-glutamyltransferase (EC 2.3.2.2), encoded by Y972_RS13895 or Y972_RS24245.
- L-3-Cyanoalanine + L-glutamate + 2 proton -> gamma-Glutamyl-3-aminopropiononitrile + Carbon dioxide + Water in the cytoplasm. (5-Glutamyl)-peptide:amino-acid 5-glutamyltransferase (EC 2.3.2.2), encoded by Y972_RS24245 or Y972_RS13895.
- L-cysteinylglycine + L-glutamate -> Reduced glutathione + Water in the cytoplasm. Gamma-glutamyltransferase (EC 2.3.2.2), encoded by Y972_RS13895 or Y972_RS24245.
- N1,N8-Bis(glutathionyl)spermidine + Hydroperoxide <-> Water + ROH + Trypanothione disulfide in the cytoplasm. trypanothione:hydroperoxide oxidoreductase, encoded by WP_002913805.1 or WP_002890386.1 or WP_002906030.1.

Genes: Y972_RS13895, Y972_RS24245, Y972_RS08015, WP_002904806.1, Y972_RS24690, Y972_RS09800, Y972_RS04020, Y972_RS07685, Y972_RS04695, Y972_RS18800, WP_002913953.1, WP_002914353.1, Y972_RS17905, WP_002901230.1, WP_002909084.1, Y972_RS22405, Y972_RS13635, Y972_RS16240, WP_002916572.1, Y972_RS16275, WP_004151024.1, WP_004151413.1, WP_004151873.1, WP_002913805.1, WP_002890386.1, WP_002906030.1, WP_002886724.1, WP_002910650.1